AGORA2 Staphylococcus epidermidis NIHLM088: Glutathione metabolism
Organism: Staphylococcus epidermidis NIHLM088
9 reactions and 10 genes.

1. (5-Glutamyl)-peptide:amino-acid 5-glutamyltransferase (5GLUP5T1), EC 2.3.2.2
   L-3-Cyanoalanine + L-glutamate + proton ⇌ gamma-Glutamyl-beta-cyanoalanine + Water  (cytosol)
   Genes: EQW00_RS02240
   MetaNetX MNXR74185

2. (5-Glutamyl)-peptide:amino-acid 5-glutamyltransferase (5GLUP5T2), EC 2.3.2.2
   L-3-Cyanoalanine + L-glutamate + 2 proton → gamma-Glutamyl-3-aminopropiononitrile + Carbon dioxide + Water  (cytosol)
   Genes: EQW00_RS02240
   MetaNetX MNXR79647

3. Alanyl Aminopeptidase (Cys-Gly) (AMPTASECG), EC 3.4.11.1, 3.4.11.2, 3.4.11.23, 3.4.13.-, 3.4.13.18
   L-cysteinylglycine + Water → L-cysteine + Glycine  (cytosol)
   Genes: (WP_001830397.1 or HMPREF9994_RS03985) or HMPREF9994_RS00795 or HMPREF9994_RS07205
   Rhea 28786; KEGG R00899; MetaNetX MNXR95828

4. Gamma-Glutamylcysteine Synthetase (GLUCYS), EC 6.3.2.2
   ATP + L-cysteine + L-glutamate → ADP + gamma-L-Glutamyl-L-cysteine + proton + hydrogenphosphate  (cytosol)
   Rhea 13288; KEGG R00894; MetaNetX MNXR100074

5. Glutathione Synthetase (GTHS), EC 6.3.2.3
   ATP + gamma-L-Glutamyl-L-cysteine + Glycine → ADP + Reduced glutathione + proton + hydrogenphosphate  (cytosol)
   Rhea 13560; KEGG R00497; MetaNetX MNXR100450

6. glutathione:NADP+ oxidoreductase (CoA-acylating) (GLTNOR)
   Coenzyme A + Reduced glutathione + Nicotinamide adenine dinucleotide phosphate ⇌ CoA-glutathione + Nicotinamide adenine dinucleotide phosphate - reduced  (cytosol)
   Genes: HMPREF9994_RS09430 or WP_002438035.1 or WP_001829263.1

7. Glutathione: 15-HPETE oxidoreductase (GOR)
   15(S)-HPETE(1-) + 2 Reduced glutathione ⇌ Oxidized glutathione + Water + (15S)-15-Hydroxy-5,8,11-cis-13-trans-eicosatetraenoate  (cytosol)
   Genes: EQW00_RS01785 or WP_001829502.1

8. Glutathione Peroxidase (GTHP), EC 1.11.1.9
   2 Reduced glutathione + Hydrogen peroxide → Oxidized glutathione + 2 Water  (cytosol)
   Genes: (WP_001829502.1 or EQW00_RS01785) or (EQW00_RS01785 or WP_001829502.1)
   MetaNetX MNXR2828

9. Gamma-glutamyltransferase (GGTA), EC 2.3.2.2
   L-cysteinylglycine + L-glutamate → Reduced glutathione + Water  (cytosol)
   Genes: EQW00_RS02240
   MetaNetX MNXR31648